One subsystem of AAA278I18_SEED_model (joshamilton/Hamilton_acI_2017), a genome-scale metabolic model of an organism or community that the file does not name: 9 reactions and 4 genes.
The model file names no subsystems; reactions are grouped by the subsystem or pathway that their identifiers have in BiGG, VMH, KEGG or MetaCyc, so a group may be only a fragment of its pathway.

1. (S)-3-Hydroxyisobutyryl-CoA hydro-lyase, EC 4.2.1.17
   Methacrylyl-CoA + H2O <=> (S)-3-Hydroxyisobutyryl-CoA  (cytosol_0)
   Genes: AAA278I18_CDS_1336

2. L-Leucine:2-oxoglutarate aminotransferase, EC 2.6.1.6
   2-Oxoglutarate + L-Leucine <=> 4MOP + L-Glutamate  (cytosol_0)
   Genes: AAA278I18_CDS_988

3. L-Isoleucine:2-oxoglutarate aminotransferase, EC 2.6.1.42
   2-Oxoglutarate + L-Isoleucine <=> 3MOP + L-Glutamate  (cytosol_0)
   Genes: AAA278I18_CDS_988

4. L-Valine:2-oxoglutarate aminotransferase, EC 2.6.1.6
   2-Oxoglutarate + L-Valine <=> 3-Methyl-2-oxobutanoate + L-Glutamate  (cytosol_0)
   Genes: AAA278I18_CDS_988

5. 3-methylbutanoyl-CoA:enzyme N6-(dihydrolipoyl)lysine, EC 2.3.1.168
   Isovaleryl-CoA + Dihydrolipoamide <=> S-(3-Methylbutanoyl)-dihydrolipoamide-E + CoA  (cytosol_0)
   Genes: AAA278I18_CDS_1349

6. Propanoyl-CoA:acetyl-CoA C-acyltransferase, EC 2.3.1.16
   Propionyl-CoA + Acetyl-CoA <=> 2-Methylacetoacetyl-CoA + CoA  (cytosol_0)
   Genes: AAA278I18_CDS_1317

7. (S)-2-methylbutanoyl-CoA:enzyme N6-(dihydrolipoyl)lysine, EC 2.3.1.168
   Dihydrolipoamide + 2-Methylbutyryl-CoA <=> CoA + S-(2-Methylbutanoyl)-dihydrolipoamide-E  (cytosol_0)
   Genes: AAA278I18_CDS_1349

8. (2S,3S)-3-Hydroxy-2-methylbutanoyl-CoA hydro-liase, EC 4.2.1.17
   2-methyl-3-hydroxy-butyryl-CoA <=> H2O + Tiglyl-CoA  (cytosol_0)
   Genes: AAA278I18_CDS_1336

9. 2-methylpropanoyl-CoA:enzyme N6-(dihydrolipoyl)lysine, EC 2.3.1.168
   Dihydrolipoamide + Isobutyryl-CoA <=> CoA + S-(2-Methylpropionyl)-dihydrolipoamide  (cytosol_0)
   Genes: AAA278I18_CDS_1349

Genes: AAA278I18_CDS_1336, AAA278I18_CDS_988, AAA278I18_CDS_1349, AAA278I18_CDS_1317

Subsystem: Valine, leucine and isoleucine degradation